Purine metabolism in Furfurilactobacillus siliginis
Subsystem of Lactobacillus siliginis strain DSM 22696 (Tjmoutinho/Lactobacillus), a genome-scale metabolic model of Furfurilactobacillus siliginis. It holds 42 reactions and 26 genes.
The model file names no subsystems; reactions are grouped by the subsystem or pathway that their identifiers have in BiGG, VMH, KEGG or MetaCyc, so a group may be only a fragment of its pathway.

- H2O + ATP => ADP + Phosphate + H+ in the cytosol. ATP phosphohydrolase (protein-secreting) (EC 3.6.1.15, 3.6.1.3, 3.6.1.5), encoded by 348151_._3_._peg_._1335 or 348151_._3_._peg_._1733.
- Phosphate + Inosine <=> HYXN + Ribose 1-phosphate in the cytosol. inosine:phosphate alpha-D-ribosyltransferase (EC 2.4.2.1, 2.4.2.15), encoded by 348151_._3_._peg_._1597.
- PRPP + HYXN => PPi + H+ + IMP in the cytosol. IMP:diphosphate phospho-D-ribosyltransferase (EC 2.4.2.8), encoded by 348151_._3_._peg_._990.
- GTP + L-Aspartate + IMP => Phosphate + GDP + 2 H+ + Adenylosuccinate in the cytosol. IMP:L-aspartate ligase (GDP-forming) (EC 6.3.4.4), encoded by 348151_._3_._peg_._1084.
- Adenylosuccinate <=> AMP + Fumarate in the cytosol. N6-(1,2-dicarboxyethyl)AMP AMP-lyase (fumarate-forming) (EC 4.3.2.2), encoded by 348151_._3_._peg_._1085 or 348151_._3_._peg_._1085.
- SAICAR <=> H+ + Fumarate + AICAR in the cytosol. 1-(5'-Phosphoribosyl)-5-amino-4-(N-succinocarboxamide)-imidazole AMP-lyase (EC 4.3.2.2), encoded by 348151_._3_._peg_._1085 or 348151_._3_._peg_._1085.
- H2O + NAD + IMP <=> NADH + H+ + XMP in the cytosol. IMP:NAD+ oxidoreductase (EC 1.1.1.205), encoded by 348151_._3_._peg_._530.
- H2O + ATP + L-Glutamine + XMP => PPi + AMP + L-Glutamate + 3 H+ + GMP in the cytosol. Xanthosine-5'-phosphate:L-glutamine amido-ligase (AMP-forming) (EC 6.3.5.2), no gene assigned.
- NADPH + 2 H+ + GMP => NADP + NH3 + IMP in the cytosol. inosine-5'-phosphate:NADP+ oxidoreductase (aminating) (EC 1.6.6.8, 1.7.1.7), encoded by 348151_._3_._peg_._1083.
- ATP + H+ + GMP <=> ADP + GDP in the cytosol. ATP:GMP phosphotransferase (EC 2.7.4.8), encoded by 348151_._3_._peg_._776 or 348151_._3_._peg_._776.
- H2O + Inosine <=> D-Ribose + HYXN in the cytosol. Inosine ribohydrolase (EC 3.2.2.1, 3.2.2.2, 3.2.2.8), encoded by 348151_._3_._peg_._1453.
- H2O + Adenosine <=> D-Ribose + Adenine in the cytosol. Adenosine ribohydrolase (EC 3.2.2.1, 3.2.2.7, 3.2.2.8), encoded by 348151_._3_._peg_._1453.
- H2O + Xanthosine <=> D-Ribose + XAN in the cytosol. Xanthosine ribohydrolase (EC 3.2.2.1, 3.2.2.8), encoded by 348151_._3_._peg_._1453.
- H2O + Guanosine <=> D-Ribose + Guanine in the cytosol. Guanosine ribohydrolase (EC 3.2.2.1, 3.2.2.8), encoded by 348151_._3_._peg_._1453.
- Phosphate + Guanosine <=> Guanine + Ribose 1-phosphate in the cytosol. guanosine:phosphate alpha-D-ribosyltransferase (EC 2.4.2.1, 2.4.2.15), encoded by 348151_._3_._peg_._1597.
- PRPP + Guanine => PPi + H+ + GMP in the cytosol. GMP:diphosphate 5-phospho-alpha-D-ribosyltransferase (EC 2.4.2.22, 2.4.2.7, 2.4.2.8), encoded by 348151_._3_._peg_._990.
- Phosphate + Deoxyguanosine <=> Guanine + deoxyribose-1-phosphate in the cytosol. Deoxyguanosine:orthophosphate ribosyltransferase (EC 2.4.2.1, 2.4.2.4), encoded by 348151_._3_._peg_._1597.
- Phosphate + Deoxyadenosine <=> Adenine + deoxyribose-1-phosphate in the cytosol. Deoxyadenosine:orthophosphate ribosyltransferase (EC 2.4.2.1), encoded by 348151_._3_._peg_._1597.
- PRPP + Adenine => PPi + AMP + H+ in the cytosol. AMP:diphosphate phospho-D-ribosyltransferase (EC 2.4.2.7, 2.4.2.8), encoded by 348151_._3_._peg_._2097.
- Phosphate + Adenosine <=> Adenine + Ribose 1-phosphate in the cytosol. Adenosine:phosphate alpha-D-ribosyltransferase (EC 2.4.2.1), encoded by 348151_._3_._peg_._1597.
- Phosphate + Urate-3-ribonucleoside <=> Urate + Ribose 1-phosphate in the cytosol. urate-3-ribonucleoside:phosphate D-ribosyltransferase (EC 2.4.2.16), encoded by 348151_._3_._peg_._1599.
- Phosphate + Xanthosine <=> XAN + Ribose 1-phosphate in the cytosol. Xanthosine:orthophosphate ribosyltransferase (EC 2.4.2.-, 2.4.2.1), encoded by 348151_._3_._peg_._1597.
- PRPP + XAN => PPi + H+ + XMP in the cytosol. XMP:pyrophosphate phosphoribosyltransferase (EC 2.4.2.22, 2.4.2.8), encoded by 348151_._3_._peg_._990 or 348151_._3_._peg_._1081.
- Phosphate + Deoxyinosine <=> HYXN + deoxyribose-1-phosphate in the cytosol. Deoxyinosine:orthophosphate ribosyltransferase (EC 2.4.2.1, 2.4.2.4), encoded by 348151_._3_._peg_._1597.
- H2O + Guanosine 3',5'-bis(diphosphate) => PPi + GDP in the cytosol. guanosine-3',5'-bis(diphosphate) 3'-diphosphohydrolase (EC 3.1.7.2), encoded by 348151_._3_._peg_._962.
- ATP + AMP + H+ <=> 2 ADP in the cytosol. ATP:AMP phosphotransferase (EC 2.7.4.3), encoded by 348151_._3_._peg_._1843.
- 5-Hydroxy-2-oxo-4-ureido-2,5-dihydro-1H-imidazole-5-carboxylate => CO2 + (R)-Allantoin in the cytosol. rxn04457, no gene assigned.
- ATP + Deoxyguanosine <=> ADP + H+ + dGMP in the cytosol. ATP:deoxyguanosine 5'-phosphotransferase (EC 2.7.1.113), encoded by ((348151_._3_._peg_._1010 or 348151_._3_._peg_._1886) and (348151_._3_._peg_._1010 or 348151_._3_._peg_._1886)) or (348151_._3_._peg_._1010 or 348151_._3_._peg_._1886).
- ATP + H+ + dGMP <=> ADP + dGDP in the cytosol. ATP:(d)GMP phosphotransferase (EC 2.7.4.12, 2.7.4.8), encoded by 348151_._3_._peg_._776 or 348151_._3_._peg_._776.
- ATP + dGDP <=> ADP + dGTP in the cytosol. ATP:dGDP phosphotransferase (EC 2.7.4.6), encoded by 348151_._3_._peg_._1765.
- ATP + GDP <=> ADP + GTP in the cytosol. ATP:GDP phosphotransferase (EC 2.7.4.6), encoded by 348151_._3_._peg_._1765.
- ATP + IDP <=> ADP + ITP in the cytosol. ATP:IDP phosphotransferase (EC 2.7.4.6), encoded by 348151_._3_._peg_._1765.
- H2O + ADPribose => AMP + 2 H+ + ribose-5-phosphate in the cytosol. ADPribose ribophosphohydrolase (EC 3.6.1.-, 3.6.1.13, 3.6.1.21), encoded by 348151_._3_._peg_._1563.
- H2O + Ureidoglycine <=> NH3 + Ureidoglycolate in the cytosol. Ureidoglycine aminohydrolase (EC 3.5.3.-, 3.5.3.26), encoded by 348151_._3_._peg_._1679 or 348151_._3_._peg_._453.
- ATP + Deoxyadenosine <=> ADP + H+ + dAMP in the cytosol. ATP:deoxyadenosine 5'-phosphotransferase (EC 2.7.1.76), encoded by (348151_._3_._peg_._1010 or 348151_._3_._peg_._1886) and (348151_._3_._peg_._1010 or 348151_._3_._peg_._1886).
- ATP + H+ + dAMP <=> ADP + dADP in the cytosol. ATP:dAMP phosphotransferase (EC 2.7.4.11, 2.7.4.3), encoded by 348151_._3_._peg_._1843.
- ATP + dADP <=> ADP + dATP in the cytosol. ATP:dADP phosphotransferase (EC 2.7.4.6), encoded by 348151_._3_._peg_._1765.
- ADP + trdrd => H2O + dADP + trdox in the cytosol. 2'-Deoxyadenosine 5'-diphosphate:oxidized-thioredoxin 2'-oxidoreductase (EC 1.17.4.1), encoded by 348151_._3_._peg_._1104 and 348151_._3_._peg_._1105 and 348151_._3_._peg_._678.
- ATP + GTP <=> AMP + 2 H+ + Guanosine 5'-triphosphate,3'-diphosphate in the cytosol. ATP:GTP 3'-diphosphotransferase (EC 2.7.6.5), encoded by 348151_._3_._peg_._962 or 348151_._3_._peg_._1526.
- ATP + Adenosine <=> ADP + AMP + H+ in the cytosol. ATP:adenosine 5'-phosphotransferase (EC 2.7.1.20, 2.7.1.74), encoded by 348151_._3_._peg_._518.
- GDP + trdrd => H2O + dGDP + trdox in the cytosol. 2'-Deoxyguanosine 5'-diphosphate:oxidized-thioredoxin 2'-oxidoreductase (EC 1.17.4.1), encoded by 348151_._3_._peg_._1104 and 348151_._3_._peg_._1105 and 348151_._3_._peg_._678.
- H2O + 2 H+ + 5-Ureido-4-imidazole carboxylate <=> CO2 + NH3 + 5-Amino-4-imidazole carboxylate in the cytosol. rxn03323 (EC 3.5.3.-), encoded by 348151_._3_._peg_._1679 or 348151_._3_._peg_._453.

Genes: 348151_._3_._peg_._990, 348151_._3_._peg_._1335, 348151_._3_._peg_._1733, 348151_._3_._peg_._1597, 348151_._3_._peg_._1085, 348151_._3_._peg_._962, 348151_._3_._peg_._1083, 348151_._3_._peg_._1843, 348151_._3_._peg_._1010, 348151_._3_._peg_._1886, 348151_._3_._peg_._1453, 348151_._3_._peg_._2097, 348151_._3_._peg_._1765, 348151_._3_._peg_._1084, 348151_._3_._peg_._776, 348151_._3_._peg_._1081, 348151_._3_._peg_._1563, 348151_._3_._peg_._1679, 348151_._3_._peg_._453, 348151_._3_._peg_._1599, 348151_._3_._peg_._1104, 348151_._3_._peg_._1105, 348151_._3_._peg_._678, 348151_._3_._peg_._1526, 348151_._3_._peg_._530, 348151_._3_._peg_._518